AGORA2 Roseburia nov ERR1204035: Valine, leucine, and isoleucine metabolism
Organism: Roseburia nov ERR1204035
24 reactions and 15 genes.

1. (R)-2,3-Dihydroxy-3-methylpentanoate:NADP+ oxidoreductase (23DHMPO), EC 1.1.1.86
   (R)-2,3-Dihydroxy-3-methylpentanoate + NADP+ ⇌ (R)-3-Hydroxy-3-methyl-2-oxopentanoate + H+ + NADPH  (cytosol)
   Genes: ERR1204035.contigs.RAST.CDS.2321

2. (S)-2-Aceto-2-hydroxybutanoate isomerase (2AHBUTI), EC 1.1.1.86, 5.4.99.3
   (S)-2-Aceto-2-hydroxybutanoate ⇌ (R)-3-Hydroxy-3-methyl-2-oxopentanoate  (cytosol)
   Genes: ERR1204035.contigs.RAST.CDS.2321

3. acyl-CoA dehydrogenase (Isobutiryl-CoA) (ACOADH2), EC 1.3.8.1
   2 isobutyryl-CoA(4-) + O2 → 2 2-Methylprop-2-enoyl-CoA + 2 H2O  (cytosol)
   Genes: ERR1204035.contigs.RAST.CDS.878

4. dihydroxy-acid dehydratase (2,3-dihydroxy-3-methylbutanoate) (DHAD1), EC 4.2.1.9
   (R)-2,3-Dihydroxy-3-methylbutanoate → 3-methyl-2-oxobutanoate + H2O  (cytosol)
   Genes: ERR1204035.contigs.RAST.CDS.1020

5. 3-methyl-2-oxobutanoate synthase (3MOBS), EC 2.3.3.13, 4.1.3.12
   3-Carboxy-3-hydroxy-4-methylpentanoate + CoA + H+ ⇌ 3-methyl-2-oxobutanoate + Acetyl-CoA + H2O  (cytosol)
   Genes: ERR1204035.contigs.RAST.CDS.88

6. Valine Transaminase (VALTA), EC 2.6.1.42, 2.6.1.6
   2-Oxoglutarate + L-valine ⇌ 3-methyl-2-oxobutanoate + L-glutamate  (cytosol)
   Genes: ERR1204035.contigs.RAST.CDS.1665

7. Isoleucine Transaminase (ILETA), EC 2.6.1.42
   2-Oxoglutarate + L-isoleucine ⇌ 3-methyl-2-oxopentanoate + L-glutamate  (cytosol)
   Genes: ERR1204035.contigs.RAST.CDS.1665

8. 2-oxoisovalerate dehydrogenase (acylating; 3-methyl-2-oxopentanoate) (OIVD3), EC 1.2.1.25
   3-methyl-2-oxopentanoate + CoA + NAD+ → 2-methylbutanoyl-CoA(4-) + CO2 + NADH  (cytosol)

9. (S)-2-methylbutanoyl-CoA:oxygen 2,3-oxidoreductase (ACOAD20), EC 1.3.8.1
   2 2-methylbutanoyl-CoA(4-) + O2 → 2 2-methylcrotonoyl-CoA(4-) + 2 H2O  (cytosol)
   Genes: ERR1204035.contigs.RAST.CDS.878

10. Leucine Transaminase (LEUTA), EC 2.6.1.42, 2.6.1.6, 2.6.1.67
   2-Oxoglutarate + L-leucine ⇌ 4-methyl-2-oxopentanoate + L-glutamate  (cytosol)
   Genes: ERR1204035.contigs.RAST.CDS.1665

11. 2-oxoisovalerate dehydrogenase (acylating; 4-methyl-2-oxopentaoate) (OIVD1r), EC 1.2.1.25
   4-methyl-2-oxopentanoate + CoA + NAD+ ⇌ CO2 + Isovaleryl-CoA + NADH  (cytosol)

12. Dihydroxy-acid dehydratase (2,3-dihydroxy-3-methylpentanoate) (DHAD2), EC 4.2.1.9
   (R)-2,3-Dihydroxy-3-methylpentanoate → 3-methyl-2-oxopentanoate + H2O  (cytosol)
   Genes: ERR1204035.contigs.RAST.CDS.1020

13. 3 hydroxyisobutyrate dehydrogenase (HIBD), EC 1.1.1.31
   3-hydroxy-2-methylpropanoate + NAD+ → 2-methyl-3-oxopropanoate + H+ + NADH  (cytosol)
   Genes: ERR1204035.contigs.RAST.CDS.877

14. 3-isopropylmalate dehydrogenase (EC 1.1.1.85) (IPMDr)
   3-Carboxy-2-hydroxy-4-methylpentanoate + NAD+ ⇌ 3-Carboxy-4-methyl-2-oxopentanoate + H+ + NADH  (cytosol)
   Genes: ERR1204035.contigs.RAST.CDS.1019

15. 3-isopropylmalate dehydratase (IPPMIa), EC 4.2.1.33
   3-Carboxy-2-hydroxy-4-methylpentanoate ⇌ 2-Isopropylmaleate + H2O  (cytosol)
   Genes: ERR1204035.contigs.RAST.CDS.3624 or ERR1204035.contigs.RAST.CDS.3625 or (ERR1204035.contigs.RAST.CDS.3625 and ERR1204035.contigs.RAST.CDS.3624)

16. 2-isopropylmalate hydratase (IPPMIb), EC 4.2.1.33
   2-Isopropylmaleate + H2O ⇌ 3-Carboxy-3-hydroxy-4-methylpentanoate  (cytosol)
   Genes: ERR1204035.contigs.RAST.CDS.3624 or ERR1204035.contigs.RAST.CDS.3625 or (ERR1204035.contigs.RAST.CDS.3624 and ERR1204035.contigs.RAST.CDS.3625)

17. ketol-acid reductoisomerase (2,3-dihydroxy-3-methylbutanoate) (KARA1), EC 1.1.1.86
   (R)-2,3-Dihydroxy-3-methylbutanoate + NADP+ ⇌ (S)-2-Acetolactate + H+ + NADPH  (cytosol)
   Genes: ERR1204035.contigs.RAST.CDS.2321

18. 2-Acetolactate pyruvate-lyase (carboxylating) (ACLS_b), EC 2.2.1.6
   (S)-2-Acetolactate + Thiamine diphosphate ⇌ Hydroxy ethyl Thiamin diphosphate + Pyruvate  (cytosol)
   Genes: (ERR1204035.contigs.RAST.CDS.2320 or ERR1204035.contigs.RAST.CDS.854) and (ERR1204035.contigs.RAST.CDS.855 or ERR1204035.contigs.RAST.CDS.1021)

19. (S)-2-Aceto-2-hydroxybutanoate pyruvate-lyase (carboxylating) (ACHBPL), EC 2.2.1.6
   2-Oxobutanoate + Hydroxy ethyl Thiamin diphosphate ⇌ (S)-2-Aceto-2-hydroxybutanoate + Thiamine diphosphate  (cytosol)
   Genes: (ERR1204035.contigs.RAST.CDS.855 or ERR1204035.contigs.RAST.CDS.1021) and (ERR1204035.contigs.RAST.CDS.2320 or ERR1204035.contigs.RAST.CDS.854)

20. pyruvatethiamin diphosphate acetaldehydetransferase (ACLS_a), EC 2.2.1.6
   H+ + Pyruvate + Thiamine diphosphate → CO2 + Hydroxy ethyl Thiamin diphosphate  (cytosol)
   Genes: (ERR1204035.contigs.RAST.CDS.855 or ERR1204035.contigs.RAST.CDS.1021) and (ERR1204035.contigs.RAST.CDS.2320 or ERR1204035.contigs.RAST.CDS.854)

21. (S)-2-Acetolactate isomerase (ALACI), EC 5.4.99.3, 1.1.1.86
   (S)-2-Acetolactate ⇌ 2-Oxo-3-hydroxyisovalerate  (cytosol)
   Genes: ERR1204035.contigs.RAST.CDS.2321

22. ketol-acid reductoisomerase (2,3-dihydroxy-3-methylbutanoate) (KARA3), EC 1.1.1.86
   (R)-2,3-Dihydroxy-3-methylbutanoate + NADP+ ⇌ 2-Oxo-3-hydroxyisovalerate + H+ + NADPH  (cytosol)
   Genes: ERR1204035.contigs.RAST.CDS.2321

23. 2-Methylacetyl-CoA thiolase (MACCOAT), EC 2.3.1.16
   2-methylacetoacetyl-CoA(4-) + CoA → Acetyl-CoA + Propanoyl-CoA  (cytosol)
   Genes: ERR1204035.contigs.RAST.CDS.876

24. methylmalonate-semialdehyde dehydrogenase (propanol) (MMSAD2), EC 1.2.1.27
   CoA + NAD+ + Propanal → H+ + NADH + Propanoyl-CoA  (cytosol)
   Genes: ERR1204035.contigs.RAST.CDS.3065